# Acarbose and validamycin biosynthesis - Geobacter sp. SVR
KEGG pathway gev00525
Organism: Geobacter sp. SVR (Prokaryotes > Bacteria > Thermodesulfobacteriota > Geobacter)
Projected from a reference pathway through KEGG orthologs, so not all of it need apply to this organism.
Class: Metabolism > Biosynthesis of other secondary metabolites

## Reactions
* D-Glucose 1-phosphate => dTDP-glucose. dTTP + D-Glucose 1-phosphate <=> Diphosphate + dTDP-glucose (R02328, EC 2.7.7.24). Catalysed by glucose-1-phosphate thymidylyltransferase: rmlA (GSVR_27930), GSVR_32560.
* dTDP-glucose => dTDP-4-oxo-6-deoxy-D-glucose. dTDP-glucose <=> dTDP-4-oxo-6-deoxy-D-glucose + H2O (R06513, EC 4.2.1.46). Catalysed by dTDP-glucose 4,6-dehydratase: rmlB (GSVR_20790).
